One subsystem of AGORA2 Enterobacter cloacae subsp cloacae ATCC 13047, a genome-scale metabolic model of Enterobacter cloacae subsp cloacae ATCC 13047, version 2.01: 15 reactions and 28 genes.

1. 5-Hydroxy-L-Tryptophan Decarboxy-Lyase, EC 4.1.1.28
   5-hydroxy-L-tryptophan + H+ => CO2 + Serotonin  (cytosol)
   Genes: YP_003615503.1 or ECL_05032
   MetaNetX MNXR95078

2. 5-Hydroxykynurenamine Decarboxy-Lyase, EC 4.1.1.28
   5-hydroxykynurenine + H+ => 5-Hydroxykynurenamine + CO2  (cytosol)
   Genes: ECL_05032 or YP_003615503.1
   MetaNetX MNXR279

3. Acetyl Coenzyme A C-Acetyltransferase, EC 2.3.1.9
   2 Acetyl-CoA <=> Acetoacetyl-CoA + CoA  (cytosol)
   Genes: (ECL_04952 or ECL_04179 or YP_003615423.1 or ECL_02144 or YP_003614166.1 or ECL_02404 or ECL_03683) or (ECL_02404 or ECL_03683 or ECL_02144 or ECL_04179 or YP_003612896.1 or YP_003614661.1 or ECL_04952)
   Rhea 21039; KEGG R00238; MetaNetX MNXR95194

4. anthranilate synthase, EC 4.1.3.27
   chorismate + L-glutamine => anthranilate + L-glutamate + H+ + Pyruvate  (cytosol)
   Genes: 716541.4.1932_2_5.peg or 716541.4.1933_1.peg or 716541.4.1934_1.peg
   MetaNetX MNXR32743

5. anthranilate phosphoribosyltransferase, EC 2.4.2.18
   anthranilate + 5-Phospho-alpha-D-ribose 1-diphosphate => Diphosphate + N-(5-Phospho-D-ribosyl)anthranilate  (cytosol)
   Genes: 716541.4.1932_2_5.peg
   MetaNetX MNXR68365

6. phosphoribosylanthranilate isomerase, EC 5.3.1.24
   N-(5-Phospho-D-ribosyl)anthranilate <=> 1-(2-Carboxyphenylamino)-1-deoxy-D-ribulose 5-phosphate  (cytosol)
   Genes: 716541.4.1931_9_6.peg
   MetaNetX MNXR4422

7. indole-3-glycerol-phosphate synthase, EC 4.1.1.48
   1-(2-Carboxyphenylamino)-1-deoxy-D-ribulose 5-phosphate + H+ => C-(3-Indolyl)-glycerol 3-phosphate + CO2 + H2O  (cytosol)
   Genes: 716541.4.1931_9_6.peg
   MetaNetX MNXR3091

8. tryptophan synthase (indoleglycerol phosphate), EC 4.2.1.20
   C-(3-Indolyl)-glycerol 3-phosphate + L-serine => Glyceraldehyde 3-phosphate + H2O + L-tryptophan  (cytosol)
   Genes: 716541.4.1929_10.peg or 716541.4.1930_11.peg
   MetaNetX MNXR7565

9. (1S,2R)-1-C-(indol-3-yl)glycerol 3-phosphate, EC 4.2.1.20
   C-(3-Indolyl)-glycerol 3-phosphate <=> Glyceraldehyde 3-phosphate + Indole  (cytosol)
   Genes: (ECL_01725 and ECL_01726) or ECL_01128
   MetaNetX MNXR9546

10. tryptophan synthase (indole), EC 4.2.1.122, 4.2.1.20
   Indole + L-serine => H2O + L-tryptophan  (cytosol)
   Genes: (ECL_01726 and ECL_01725) or ECL_01128

11. L-Tryptophan Decarboxy-Lyase, EC 4.1.1.28
   H+ + L-tryptophan => CO2 + Tryptamine  (cytosol)
   Genes: YP_003615503.1 or ECL_05032
   Rhea 30342; KEGG R00685; MetaNetX MNXR101250

12. anthranilate synthase 2, EC 4.1.3.27
   chorismate + Ammonium => anthranilate + H2O + H+ + Pyruvate  (cytosol)
   Genes: ECL_01728 and (ECL_01730 or ECL_01729)
   MetaNetX MNXR81688

13. 5-(2-Formylethyl)-4,6-dihydroxypicolinate: NADP+ Oxidoreductase
   5-(beta-Formylethyl)-4,6-dihydroxypicolinate + H2O + NADP+ <=> 5-(beta-Carboxyethyl)-4,6-dihydroxypicolinate + 2 H+ + NADPH  (cytosol)
   Genes: ECL_02168 or YP_003614151.1 or ECL_04795

14. 5-(2-Formylethyl)-4,6-dihydroxypicolinate: NAD+ Oxidoreductase
   5-(beta-Formylethyl)-4,6-dihydroxypicolinate + H2O + NAD+ <=> 5-(beta-Carboxyethyl)-4,6-dihydroxypicolinate + 2 H+ + NADH  (cytosol)
   Genes: YP_003614151.1 or ECL_02168 or ECL_04795

15. Catalase, EC 1.11.1.6
   2 3-hydroxyanthranilate + 4 O2 => Cinnavalininate + 2 Hydrogen peroxide + 4 H+ + 2 superoxide  (cytosol)
   Genes: ECL_05036 or ECL_02433
   KEGG R02670

Subsystem: Tryptophan metabolism